One subsystem of acAMD-5 (celawson87/reverseEcology), a genome-scale metabolic model of an organism or community that the file does not name: 3 reactions and 3 genes.
The model file names no subsystems; reactions are grouped by the subsystem or pathway that their identifiers have in BiGG, VMH, KEGG or MetaCyc, so a group may be only a fragment of its pathway.

1. L-Tryptophan decarboxy-lyase, EC 4.1.1.105, 4.1.1.28
   L-Tryptophan + H+ -> CO2 + Tryptamine  (cytosol)
   Genes: acAMD-5_CDS_755

2. L-tryptophan:oxygen 2,3-oxidoreductase (decyclizing), EC 1.13.11.11, 1.13.11.52
   O2 + L-Tryptophan -> N-Formylkynurenine  (cytosol)
   Genes: acAMD-5_CDS_852

3. N-Formyl-L-kynurenine amidohydrolase, EC 3.5.1.9
   H2O + N-Formylkynurenine <-> Formate + H+ + L-Kynurenine  (cytosol)
   Genes: acAMD-5_CDS_189

Genes: acAMD-5_CDS_189, acAMD-5_CDS_755, acAMD-5_CDS_852

Subsystem: Tryptophan metabolism